Path2Models BMID000000141437: Lipoic acid metabolism
Organism: Arcobacter butzleri ED-1
4 reactions and 2 genes.
The model assigns no subsystems; reactions are grouped by the KEGG pathway of their KEGG reaction, so a group may be only a fragment of its pathway. Arrows are two-way because the pipeline did not curate directions.

reaction | equation | compartment | EC | gene rule | PMID
octanoyl-[acp]:sulfur sulfurtransferase | 2 5'-deoxyadenosine + 2 L-methionine zwitterion + Lipoyl-[acp] ⇌ 2 S-adenosyl-L-methionine + 2 a sulfur acceptor + octanoyl-[acyl-carrier protein] | intracellular | 2.8.1.8 | ABED_1371 | -
protein N6-(octanoyl)lysine:sulfur sulfurtransferase | 2 5'-deoxyadenosine + 2 L-methionine zwitterion + a [lipoyl-carrier protein] N6-lipoyl-L-lysine ⇌ 2 S-adenosyl-L-methionine + Protein N6-(octanoyl)lysine + 2 a sulfur acceptor | intracellular | 2.8.1.8 | ABED_1371 | -
R07771 | AMP + a [lipoyl-carrier protein] N6-lipoyl-L-lysine ⇌ lipoyl-AMP(1-) + apoprotein | intracellular | 2.7.7.63 | ABED_1372 | -
ATP:lipoate adenylyltransferase | H(+) + lipoate + ATP ⇌ diphosphate(3-) + lipoyl-AMP(1-) | intracellular | 2.7.7.63 | ABED_1372 | -